Cardiolipin Biosynthesis CL(10:0/12:0/i-13:0/a-21:0) (SMP0176801, PW178493)

Organism: Homo sapiens
Category: Metabolic

Summary:
Cardiolipin (CL) is an important component of the inner mitochondrial membrane where it constitutes about 20% of the total lipid composition. It is essential for the optimal function of numerous enzymes that are involved in mitochondrial energy metabolism (Wikipedia). Cardiolipin biosynthesis occurs mainly in the mitochondria, but there also exists an alternative synthesis route for CDP-diacylglycerol that takes place in the endoplasmic reticulum. This second route may supplement this pathway. All membrane-localized enzymes are coloured dark green in the image. First, dihydroxyacetone phosphate (or glycerone phosphate) from glycolysis is used by the cytosolic enzyme glycerol-3-phosphate dehydrogenase [NAD(+)] to synthesize sn-glycerol 3-phosphate. Second, the mitochondrial outer membrane enzyme glycerol-3-phosphate acyltransferase esterifies an acyl-group to the sn-1 position of sn-glycerol 3-phosphate to form 1-acyl-sn-glycerol 3-phosphate (lysophosphatidic acid or LPA). Third, the enzyme 1-acyl-sn-glycerol-3-phosphate acyltransferase converts LPA into phosphatidic acid (PA or 1,2-diacyl-sn-glycerol 3-phosphate) by esterifying an acyl-group to the sn-2 position of the glycerol backbone. PA is then transferred to the inner mitochondrial membrane to continue cardiolipin synthesis. Fourth, magnesium-dependent phosphatidate cytidylyltransferase catalyzes the conversion of PA into CDP-diacylglycerol. Fifth, CDP-diacylglycerol--glycerol-3-phosphate 3-phosphatidyltransferase synthesizes phosphatidylglycerophosphate (PGP). Sixth, phosphatidylglycerophosphatase and protein-tyrosine phosphatase dephosphorylates PGP to form phosphatidylglycerol (PG). Last, cardiolipin synthase catalyzes the synthesis of cardiolipin by transferring a phosphatidyl group from a second CDP-diacylglycerol to PG. It requires a divalent metal cation cofactor.

Reactions among these elements:
1. Dihydroxyacetone phosphate + NADH => Glycerol 3-phosphate + NAD; catalysed by Glycerol-3-phosphate dehydrogenase [NAD(+)], cytoplasmic (GPD1)
2. Decanoyl-CoA + Glycerol 3-phosphate => Coenzyme A + LysoPA(10:0/0:0); catalysed by Glycerol-3-phosphate acyltransferase (GPAM), glycerol-3-phosphate acyltransferase
3. LysoPA(10:0/0:0) + Lauroyl-CoA => Coenzyme A + PA(10:0/12:0); catalysed by 1-Acyl-sn-glycerol-3-phosphate acyltransferase epsilon

Proteins:
Glycerol-3-phosphate dehydrogenase [NAD(+)], cytoplasmic (GPD1, P21695); 1-Acyl-sn-glycerol-3-phosphate acyltransferase epsilon (AGPAT5, Q9NUQ2); Phosphatidate cytidylyltransferase 2 (CDS2, O95674); CDP-diacylglycerol--glycerol-3-phosphate 3-phosphatidyltransferase, mitochondrial (PGS1, Q32NB8); Phosphatidylglycerophosphatase and protein-tyrosine phosphatase 1 (PTPMT1, Q8WUK0); Cardiolipin synthase (CRLS1, Q9UJA2); Glycerol-3-phosphate acyltransferase

Genes in the diagram:
GPAM

Metabolites:
CDP-DG(10:0/12:0); CDP-DG(i-13:0/a-21:0); Coenzyme A; Cytidine monophosphate; Cytidine triphosphate; Decanoyl-CoA; Dihydroxyacetone phosphate; Glycerol 3-phosphate; Hydrogen Ion; Lauroyl-CoA; LysoPA(10:0/0:0); NAD; NADH; PA(10:0/12:0); PG(16:0/16:0); PGP(10:0/12:0); Phosphate; Pyrophosphate; Water

References:
PMID 16678169, PMID 21173190, PMID 22409430, PMID 18238778, PMID 16460752, PMID 24549054, PMID 7772607, PMID 14702039, PMID 17974005